Path2Models BMID000000140567: Cyanoamino acid metabolism
Organism: Mycoplasma hyopneumoniae (strain 232)
1 reaction and 2 genes.
The model assigns no subsystems; reactions are grouped by the KEGG pathway of their KEGG reaction, so a group may be only a fragment of its pathway. Arrows are two-way because the pipeline did not curate directions.

reaction | equation | compartment | EC | gene rule | PMID
5,10-Methylenetetrahydrofolate:glycine hydroxymethyltransferase | (6R)-5,10-methylenetetrahydrofolate + H2O + glycine <-> L-serine + (6S)-5,6,7,8-tetrahydrofolate | intracellular | 2.1.2.1 | mhp154 or MetaCyc_GH8B_158_MONOMER | -